A KEGG organism pathway
Organism: Arthrobacter sp. EM1 (Prokaryotes > Bacteria > Actinomycetota > Arthrobacter)
Projected from a reference pathway through KEGG orthologs, so not all of it need apply to this organism.
Only part of this genome's gene assignments is listed here.

Reaction sequence 1 (genes listed for only part of it):
(1) Oxaloacetate => Phosphoenolpyruvate. Reaction R00431 or R00726 or R00341.
(2) Phosphoenolpyruvate <=> 2-Phospho-D-glycerate. 2-Phospho-D-glycerate <=> Phosphoenolpyruvate + H2O (R00658, EC 4.2.1.11). Catalysed by enolase 1/2/3: eno (QI450_02930).
(3) 2-Phospho-D-glycerate <=> 3-Phospho-D-glycerate (R01518, EC 5.4.2.11). Catalysed by 2,3-bisphosphoglycerate-dependent phosphoglycerate mutase: QI450_01210.
(4) 3-Phospho-D-glycerate <=> 3-Phospho-D-glyceroyl phosphate. Reaction R01512.
(5) 3-Phospho-D-glyceroyl phosphate <=> D-Glyceraldehyde 3-phosphate. Reaction R01061 or R01063.
(6) D-Glyceraldehyde 3-phosphate <=> Glycerone phosphate. Reaction R01015.
(7) Glycerone phosphate + D-Glyceraldehyde 3-phosphate <=> D-Fructose 1,6-bisphosphate. D-Fructose 1,6-bisphosphate <=> Glycerone phosphate + D-Glyceraldehyde 3-phosphate (R01068, EC 4.1.2.13). Catalysed by fructose-bisphosphate aldolase, class II: fbaA (QI450_00385).
(8) D-Fructose 1,6-bisphosphate => D-Fructose 6-phosphate. D-Fructose 1,6-bisphosphate + H2O <=> D-Fructose 6-phosphate + Orthophosphate (R00762, EC 3.1.3.11). Catalysed by fructose-1,6-bisphosphatase II: glpX (QI450_03120).

Further reactions:
- D-Fructose 6-phosphate => D-Fructose 1,6-bisphosphate. ATP + D-Fructose 6-phosphate <=> ADP + D-Fructose 1,6-bisphosphate (R00756, EC 2.7.1.11). Catalysed by ATP-dependent phosphofructokinase / diphosphate-dependent phosphofructokinase: QI450_12645.
- Phosphoenolpyruvate => Pyruvate. ATP + Pyruvate <=> ADP + Phosphoenolpyruvate (R00200, EC 2.7.1.40). Catalysed by pyruvate kinase: pyk (QI450_05580).
- Pyruvate + Thiamin diphosphate => 2-(alpha-Hydroxyethyl)thiamine diphosphate. Pyruvate + Thiamin diphosphate <=> 2-(alpha-Hydroxyethyl)thiamine diphosphate + CO2 (R00014, EC 1.2.4.1). Catalysed by pyruvate dehydrogenase E1 component subunit alpha: pdhA (QI450_00345); pyruvate dehydrogenase E1 component: aceE (QI450_07180), aceE (QI450_09875).
- 2-(alpha-Hydroxyethyl)thiamine diphosphate + Enzyme N6-(lipoyl)lysine <=> [Dihydrolipoyllysine-residue acetyltransferase] S-acetyldihydrolipoyllysine + Thiamin diphosphate (R03270, EC 1.2.4.1). Catalysed by pyruvate dehydrogenase E1 component subunit alpha: pdhA; pyruvate dehydrogenase E1 component: aceE.
- Enzyme N6-(dihydrolipoyl)lysine <=> Enzyme N6-(lipoyl)lysine. Enzyme N6-(dihydrolipoyl)lysine + NAD+ <=> Enzyme N6-(lipoyl)lysine + NADH + H+ (R07618, EC 1.8.1.4). Catalysed by dihydrolipoyl dehydrogenase: lpdA (QI450_05175).
- D-Fructose 6-phosphate <=> D-Fructose 1,6-bisphosphate. Diphosphate + D-Fructose 6-phosphate <=> Orthophosphate + D-Fructose 1,6-bisphosphate (R00764, EC 2.7.1.90). Catalysed by ATP-dependent phosphofructokinase / diphosphate-dependent phosphofructokinase: QI450_12645.
- D-Glucose 1-phosphate <=> alpha-D-Glucose 6-phosphate (R00959, EC 5.4.2.2). Catalysed by phosphoglucomutase: pgm (QI450_17155).

This pathway is Glycolysis / Gluconeogenesis - Arthrobacter sp. EM1.
KEGG pathway arte00010
Class: Metabolism > Carbohydrate metabolism

Glycolysis is the process of converting glucose into pyruvate and generating small amounts of ATP (energy) and NADH (reducing power). It is a central pathway that produces important precursor metabolites: six-carbon compounds of glucose-6P and fructose-6P and three-carbon compounds of glycerone-P, glyceraldehyde-3P, glycerate-3P, phosphoenolpyruvate, and pyruvate. Acetyl-CoA, another important precursor metabolite, is produced by oxidative decarboxylation of pyruvate. When the enzyme genes of this pathway are examined in completely sequenced genomes, the reaction steps of three-carbon compounds from glycerone-P to pyruvate form a conserved core module, which is found in almost all organisms and which sometimes contains operon structures in bacterial genomes. Gluconeogenesis is a synthesis pathway of glucose from noncarbohydrate precursors. It is essentially a reversal of glycolysis with minor variations of alternative paths.

Modules complete in this genome:
- Glycolysis, core module involving three-carbon compounds (M00002)
- Gluconeogenesis, oxaloacetate => fructose-6P (M00003)
- Glycolysis (Embden-Meyerhof pathway), glucose => pyruvate (M00001)
